Gluconobacter oxydans 621H (ModelSEED/ProjectNotebooks): Lysine biosynthesis
Organism: Gluconobacter oxydans 621H
9 reactions and 8 genes.
The model file names no subsystems; reactions are grouped by the subsystem or pathway that their identifiers have in BiGG, VMH, KEGG or MetaCyc, so a group may be only a fragment of its pathway.

reaction | equation | compartment | EC | gene rule | PMID
rxn03012 | L-2-Amino-6-oxopimelate => H2O + H+ + tetrahydrodipicolinate | cytosol | 3.5.99.- | none (spontaneous) | -
2,3,4,5-Tetrahydrodipicolinate:NADP+ oxidoreductase | NADP + tetrahydrodipicolinate <=> NADPH + H+ + Dihydrodipicolinate | cytosol | 1.3.1.26 | peg_839 | -
Succinyl-CoA:2,3,4,5-tetrahydropyridine-2,6-dicarboxylate | Succinyl-CoA + H2O + tetrahydrodipicolinate <=> CoA + N-Succinyl-L-2-amino-6-oxopimelate | cytosol | 2.3.1.117 | peg_1771 | -
N-Succinyl-L-2,6-diaminoheptanedioate:2-ocoglytarate | 2-Oxoglutarate + N-Succinyl-L-2,6-diaminopimelate <=> L-Glutamate + N-Succinyl-L-2-amino-6-oxopimelate | cytosol | 2.6.1.17 | GAP | -
N-Succinyl-LL-2,6-diaminoheptanedioate amidohydrolase | N-Succinyl-L-2,6-diaminopimelate + H2O <=> Succinate + LL-2,6-Diaminopimelate | cytosol | 3.5.1.18 | peg_1772 | -
LL-2,6-Diaminoheptanedioate 2-epimerase | LL-2,6-Diaminopimelate <=> meso-2,6-Diaminopimelate | cytosol | 5.1.1.7 | peg_1403 | -
meso-2,6-Diaminoheptanedioate carboxy-lyase | meso-2,6-Diaminopimelate + H+ => CO2 + L-Lysine | cytosol | 4.1.1.20 | peg_1883 | -
UDP-N-acetylmuramoyl-L-alanyl-D-glutamate:meso-2,6- | meso-2,6-Diaminopimelate + UDP-N-acetylmuramoyl-L-alanyl-D-glutamate + ATP => ADP + UDP-N-acetylmuramoyl-L-alanyl-D-gamma-glutamyl-meso-2-6-diaminopimelate + Phosphate + H+ | cytosol | 6.3.2.13 | peg_147 | -
UDP-N-acetylmuramoyl-L-alanyl-D-glutamyl-meso-2,6- | Ala-Ala + UDP-N-acetylmuramoyl-L-alanyl-D-gamma-glutamyl-meso-2-6-diaminopimelate + ATP => ADP + UDP-N-acetylmuramoyl-L-alanyl-D-glutamyl-6-carboxy-L-lysyl-D-alanyl- D-alanine + Phosphate + H+ | cytosol | 6.3.2.10, 6.3.2.15 | peg_148 | -